Peptidoglycan biosynthesis - Streptococcus agalactiae NGBS572
KEGG pathway sagg00550
Organism: Streptococcus agalactiae NGBS572 (Prokaryotes > Bacteria > Bacilli > Streptococcus)
Projected from a reference pathway through KEGG orthologs, so not all of it need apply to this organism.
Class: Metabolism > Glycan biosynthesis and metabolism

[Reactions]
  UDP-N-acetyl-alpha-D-glucosamine => UDP-N-acetyl-3-(1-carboxyvinyl)-D-glucosamine. Phosphoenolpyruvate + UDP-N-acetyl-alpha-D-glucosamine <=> UDP-N-acetyl-3-(1-carboxyvinyl)-D-glucosamine + Orthophosphate (R00660, EC 2.5.1.7). Catalysed by UDP-N-acetylglucosamine 1-carboxyvinyltransferase: EN73_04765, EN73_04650.
  UDP-N-acetyl-3-(1-carboxyvinyl)-D-glucosamine => UDP-N-acetylmuramate. UDP-N-acetylmuramate + NAD+ <=> UDP-N-acetyl-3-(1-carboxyvinyl)-D-glucosamine + NADH + H+ (R03191, EC 1.3.1.98). Catalysed by UDP-N-acetylmuramate dehydrogenase: murB (EN73_05740).
  UDP-N-acetylmuramate => UDP-N-acetylmuramoyl-L-alanine. ATP + UDP-N-acetylmuramate + L-Alanine <=> ADP + Orthophosphate + UDP-N-acetylmuramoyl-L-alanine (R03193, EC 6.3.2.8). Catalysed by UDP-N-acetylmuramate--alanine ligase: EN73_07920.
  UDP-N-acetylmuramoyl-L-alanine => UDP-N-acetylmuramoyl-L-alanyl-D-glutamate. ATP + UDP-N-acetylmuramoyl-L-alanine + D-Glutamate <=> ADP + Orthophosphate + UDP-N-acetylmuramoyl-L-alanyl-D-glutamate (R02783, EC 6.3.2.9). Catalysed by UDP-N-acetylmuramoylalanine--D-glutamate ligase: murD (EN73_02840).
  UDP-N-acetylmuramoyl-L-alanyl-D-glutamate => UDP-N-acetylmuramoyl-L-alanyl-gamma-D-glutamyl-L-lysine. ATP + UDP-N-acetylmuramoyl-L-alanyl-D-glutamate + L-Lysine <=> ADP + Orthophosphate + UDP-N-acetylmuramoyl-L-alanyl-gamma-D-glutamyl-L-lysine (R02786, EC 6.3.2.7). Catalysed by UDP-N-acetylmuramoyl-L-alanyl-D-glutamate-L-lysine ligase: EN73_06915.
  UDP-N-acetylmuramoyl-L-alanyl-gamma-D-glutamyl-L-lysine + D-Alanyl-D-alanine => UDPMurNAc(oyl-L-Ala-D-gamma-Glu-L-Lys-D-Ala-D-Ala). ATP + UDP-N-acetylmuramoyl-L-alanyl-gamma-D-glutamyl-L-lysine + D-Alanyl-D-alanine <=> ADP + Orthophosphate + UDPMurNAc(oyl-L-Ala-D-gamma-Glu-L-Lys-D-Ala-D-Ala) (R04573, EC 6.3.2.10). Catalysed by UDP-N-acetylmuramoyl-tripeptide--D-alanyl-D-alanine ligase: EN73_04280.
  UDPMurNAc(oyl-L-Ala-D-gamma-Glu-L-Lys-D-Ala-D-Ala) + di-trans,poly-cis-Undecaprenyl phosphate => MurAc(oyl-L-Ala-D-gamma-Glu-L-Lys-D-Ala-D-Ala)-diphospho-undecaprenol. UDPMurNAc(oyl-L-Ala-D-gamma-Glu-L-Lys-D-Ala-D-Ala) + di-trans,poly-cis-Undecaprenyl phosphate <=> UMP + MurAc(oyl-L-Ala-D-gamma-Glu-L-Lys-D-Ala-D-Ala)-diphospho-undecaprenol (R05629, EC 2.7.8.13). Catalysed by phospho-N-acetylmuramoyl-pentapeptide-transferase: EN73_01725.
  MurAc(oyl-L-Ala-D-gamma-Glu-L-Lys-D-Ala-D-Ala)-diphospho-undecaprenol => Undecaprenyl-diphospho-N-acetylmuramoyl-(N-acetylglucosamine)-L-alanyl-gamma-D-glutamyl-L-lysyl-D-alanyl-D-alanine. MurAc(oyl-L-Ala-D-gamma-Glu-L-Lys-D-Ala-D-Ala)-diphospho-undecaprenol + UDP-N-acetyl-alpha-D-glucosamine <=> Undecaprenyl-diphospho-N-acetylmuramoyl-(N-acetylglucosamine)-L-alanyl-gamma-D-glutamyl-L-lysyl-D-alanyl-D-alanine + UDP (R05662, EC 2.4.1.227). Catalysed by UDP-N-acetylglucosamine--N-acetylmuramyl-(pentapeptide) pyrophosphoryl-undecaprenol N-acetylglucosamine transferase: EN73_02845.
  Undecaprenyl-diphospho-N-acetylmuramoyl-(N-acetylglucosamine)-L-alanyl-gamma-D-glutamyl-L-lysyl-D-alanyl-D-alanine => Undecaprenyl-diphospho-N-acetylmuramoyl-(N-acetylglucosamine)-L-alanyl-D-isoglutaminyl-L-lysyl-D-alanyl-D-alanine. ATP + Undecaprenyl-diphospho-N-acetylmuramoyl-(N-acetylglucosamine)-L-alanyl-gamma-D-glutamyl-L-lysyl-D-alanyl-D-alanine + Ammonia <=> ADP + Orthophosphate + Undecaprenyl-diphospho-N-acetylmuramoyl-(N-acetylglucosamine)-L-alanyl-D-isoglutaminyl-L-lysyl-D-alanyl-D-alanine (R05030, EC 6.3.5.13). Catalysed by lipid II isoglutaminyl synthase (glutamine-hydrolysing): EN73_04855; lipid II isoglutaminyl synthase (glutamine-hydrolysing): EN73_04860.
  Undecaprenyl-diphospho-N-acetylmuramoyl-(N-acetylglucosamine)-L-alanyl-gamma-D-glutamyl-L-lysyl-D-alanyl-D-alanine => Undecaprenyl-diphospho-N-acetylmuramoyl-(N-acetylglucosamine)-L-alanyl-gamma-D-glutamyl-L-lysyl-(L-alanyl)-D-alanyl-D-alanine. L-Alanyl-tRNA + Undecaprenyl-diphospho-N-acetylmuramoyl-(N-acetylglucosamine)-L-alanyl-gamma-D-glutamyl-L-lysyl-D-alanyl-D-alanine <=> tRNA(Ala) + Undecaprenyl-diphospho-N-acetylmuramoyl-(N-acetylglucosamine)-L-alanyl-gamma-D-glutamyl-L-lysyl-(L-alanyl)-D-alanyl-D-alanine (R08779, EC 2.3.2.10). Catalysed by serine/alanine adding enzyme: EN73_03005, EN73_03010.
  Undecaprenyl-diphospho-N-acetylmuramoyl-(N-acetylglucosamine)-L-alanyl-gamma-D-glutamyl-L-lysyl-(L-alanyl)-D-alanyl-D-alanine => Undecaprenyl-diphospho-N-acetylmuramoyl-(N-acetylglucosamine)-L-alanyl-gamma-D-glutamyl-L-lysyl-(L-alanyl-L-alanyl)-D-alanyl-D-alanine. L-Alanyl-tRNA + Undecaprenyl-diphospho-N-acetylmuramoyl-(N-acetylglucosamine)-L-alanyl-gamma-D-glutamyl-L-lysyl-(L-alanyl)-D-alanyl-D-alanine <=> tRNA(Ala) + Undecaprenyl-diphospho-N-acetylmuramoyl-(N-acetylglucosamine)-L-alanyl-gamma-D-glutamyl-L-lysyl-(L-alanyl-L-alanyl)-D-alanyl-D-alanine (R08780, EC 2.3.2.-). Catalysed by alanine adding enzyme: EN73_06635, EN73_03000.
  UDP-N-acetylmuramoyl-L-alanyl-gamma-D-glutamyl-meso-2,6-diaminopimelate + D-Alanyl-D-alanine => UDP-N-acetylmuramoyl-L-alanyl-D-glutamyl-6-carboxy-L-lysyl-D-alanyl-D-alanine. ATP + UDP-N-acetylmuramoyl-L-alanyl-gamma-D-glutamyl-meso-2,6-diaminopimelate + D-Alanyl-D-alanine <=> ADP + Orthophosphate + UDP-N-acetylmuramoyl-L-alanyl-D-glutamyl-6-carboxy-L-lysyl-D-alanyl-D-alanine (R04617, EC 6.3.2.10). Catalysed by UDP-N-acetylmuramoyl-tripeptide--D-alanyl-D-alanine ligase: EN73_04280.
  UDP-N-acetylmuramoyl-L-alanyl-D-glutamyl-6-carboxy-L-lysyl-D-alanyl-D-alanine + di-trans,poly-cis-Undecaprenyl phosphate => Undecaprenyl-diphospho-N-acetylmuramoyl-L-alanyl-D-glutamyl-meso-2,6-diaminopimeloyl-D-alanyl-D-alanine. UDP-N-acetylmuramoyl-L-alanyl-D-glutamyl-6-carboxy-L-lysyl-D-alanyl-D-alanine + di-trans,poly-cis-Undecaprenyl phosphate <=> UMP + Undecaprenyl-diphospho-N-acetylmuramoyl-L-alanyl-D-glutamyl-meso-2,6-diaminopimeloyl-D-alanyl-D-alanine (R05630, EC 2.7.8.13). Catalysed by phospho-N-acetylmuramoyl-pentapeptide-transferase: EN73_01725.
  Undecaprenyl-diphospho-N-acetylmuramoyl-L-alanyl-D-glutamyl-meso-2,6-diaminopimeloyl-D-alanyl-D-alanine => Undecaprenyl-diphospho-N-acetylmuramoyl-(N-acetylglucosamine)-L-alanyl-D-glutamyl-meso-2,6-diaminopimeloyl-D-alanyl-D-alanine. Undecaprenyl-diphospho-N-acetylmuramoyl-L-alanyl-D-glutamyl-meso-2,6-diaminopimeloyl-D-alanyl-D-alanine + UDP-N-acetyl-alpha-D-glucosamine <=> Undecaprenyl-diphospho-N-acetylmuramoyl-(N-acetylglucosamine)-L-alanyl-D-glutamyl-meso-2,6-diaminopimeloyl-D-alanyl-D-alanine + UDP (R05032, EC 2.4.1.227). Catalysed by UDP-N-acetylglucosamine--N-acetylmuramyl-(pentapeptide) pyrophosphoryl-undecaprenol N-acetylglucosamine transferase: EN73_02845.
  UDP-N-acetyl-3-(1-carboxyvinyl)-D-glucosamine => UDP-N-acetylmuramate. UDP-N-acetylmuramate + NADP+ <=> UDP-N-acetyl-3-(1-carboxyvinyl)-D-glucosamine + NADPH + H+ (R03192, EC 1.3.1.98). Catalysed by UDP-N-acetylmuramate dehydrogenase: murB.
  D-Alanine <=> D-Alanyl-D-alanine. ATP + 2 D-Alanine <=> ADP + Orthophosphate + D-Alanyl-D-alanine (R01150, EC 6.3.2.4). Catalysed by D-alanine-D-alanine ligase: EN73_04275.
  di-trans,poly-cis-Undecaprenol => di-trans,poly-cis-Undecaprenyl phosphate. ATP + di-trans,poly-cis-Undecaprenol <=> ADP + di-trans,poly-cis-Undecaprenyl phosphate (R05626, EC 2.7.1.66). Catalysed by undecaprenol kinase: EN73_07395.
  trans,trans-Farnesyl diphosphate => di-trans,poly-cis-Undecaprenyl diphosphate. trans,trans-Farnesyl diphosphate + 8 Isopentenyl diphosphate <=> di-trans,poly-cis-Undecaprenyl diphosphate + 8 Diphosphate (R06447, EC 2.5.1.31). Catalysed by undecaprenyl diphosphate synthase: EN73_09145.
  di-trans,poly-cis-Undecaprenyl diphosphate => di-trans,poly-cis-Undecaprenyl phosphate. di-trans,poly-cis-Undecaprenyl diphosphate + H2O <=> di-trans,poly-cis-Undecaprenyl phosphate + Orthophosphate (R05627, EC 3.6.1.27). Catalysed by undecaprenyl-diphosphatase: EN73_00935; undecaprenyl-diphosphatase: EN73_06975.

[Other genes on the map]
  EN73_01775: penicillin-binding protein [K05366; EC 2.4.99.28, 3.4.16.4]
  EN73_09875: penicillin-binding protein [K12555; EC 2.4.99.28, 3.4.16.4]
  EN73_00980: peptidase M15 [K07258; EC 3.4.16.4]
  EN73_00710: D-alanyl-D-alanine carboxypeptidase [K07260; EC 3.4.17.14]
  EN73_06640: choline-binding protein [K07260; EC 3.4.17.14]
  EN73_01065: transglycosylase [K03693]
  EN73_04265: penicillin-binding protein 2B [K00687]
  EN73_01720: penicillin-binding protein [K12556]
